One subsystem of SRR9206066.asm1 (Gibbons-Lab/2021_microbiome_course_data), a genome-scale metabolic model of an organism or community that the file does not name: 4 reactions and 7 genes.
The model file names no subsystems; reactions are grouped by the subsystem or pathway that their identifiers have in BiGG, VMH, KEGG or MetaCyc, so a group may be only a fragment of its pathway.

1. Fatty acid biosynthesis (n-C14:1)
   Dodecanoyl-ACP (n-C12:0ACP) + 2 H+ + Malonyl-[acyl-carrier protein] + NADPH → Acyl carrier protein + CO2 + H2O + NADP+ + Cis-tetradec-7-enoyl-[acyl-carrier protein] (n-C14:1)  (cytosol)
   Genes: (k141_22_208 and k141_22_215 and k141_27_48 and k141_51_55) or (k141_22_215 and k141_27_48 and k141_41_26 and k141_51_55)
   MetaNetX MNXR99417

2. B-ketoacyl synthetase (octadecanoate), EC 2.3.1.41
   Acetyl-CoA + 23 H+ + 8 Malonyl CoA + 16 NADPH → 8 CO2 + 9 CoA + 7 H2O + 16 NADP+ + Octadecanoate (n-C18:0)  (cytosol)
   Genes: (k141_22_215 and k141_41_26 and k141_51_55 and k141_52_19) or (k141_22_215 and k141_24_10 and k141_41_26 and k141_51_55 and k141_52_19)
   MetaNetX MNXR100911

3. B-ketoacyl synthetase (n-C18:1)
   Acetyl-CoA + 22 H+ + 8 Malonyl CoA + 15 NADPH → 8 CO2 + 9 CoA + 7 H2O + 15 NADP+ + Octadecenoate (n-C18:1)  (cytosol)
   Genes: (k141_22_215 and k141_41_26 and k141_51_55 and k141_52_19) or (k141_22_215 and k141_24_10 and k141_41_26 and k141_51_55 and k141_52_19)
   MetaNetX MNXR100915

4. B-ketoacyl synthetase (n-C16:1)
   Acetyl-CoA + 19 H+ + 7 Malonyl CoA + 13 NADPH → 7 CO2 + 8 CoA + 6 H2O + Hexadecenoate (n-C16:1) + 13 NADP+  (cytosol)
   Genes: (k141_22_215 and k141_41_26 and k141_51_55 and k141_52_19) or (k141_22_215 and k141_24_10 and k141_41_26 and k141_51_55 and k141_52_19)
   MetaNetX MNXR100923

Subsystem: Fatty acid synthesis